One subsystem of Path2Models BMID000000140409, a genome-scale metabolic model of Shewanella oneidensis (strain MR-1): 3 reactions and 4 genes.
The model assigns no subsystems; reactions are grouped by the KEGG pathway of their KEGG reaction, so a group may be only a fragment of its pathway. Arrows are two-way because the pipeline did not curate directions.

1. Glutathione: 15-HPETE oxidoreductase, EC 1.11.1.9
   15(S)-HPETE(1-) + 2 glutathione <=> glutathione disulfide(2-) + H2O + 15(S)-HETE(1-)  (intracellular)
   Genes: SO_1563 or SO_3349
   KEGG R07035

2. Glutathione: 5-HPETE oxidoreductase, EC 1.11.1.9
   2 glutathione + 5(S)-HPTE <=> glutathione disulfide(2-) + H2O + 5-hydroxy-6E,8Z,11Z,14Z-icosatetraenoate  (intracellular)
   Genes: SO_1563 or SO_3349
   KEGG R07034

3. (5-Glutamyl)-peptide:amino-acid 5-glutamyltransferase, EC 2.3.2.2
   H(+) + an L-amino acid + leukotriene C4 <=> 5-L-glutamyl amino acid + leukotriene D4  (intracellular)
   Genes: SO_0741 or SO_1952
   KEGG R03867

Genes: SO_1563, SO_3349, SO_0741, SO_1952

Subsystem: Arachidonic acid metabolism